Degradation of aromatic compounds - Mycobacterium sp. djl-10
KEGG pathway myj01220
Organism: Mycobacterium sp. djl-10 (Prokaryotes > Bacteria > Actinomycetota > Mycobacterium)
Genes are placed on KEGG's reference pathway by orthology. The organism may not use every step.
Only part of this genome's gene assignments is listed here.
Class: Pathway map

Reactions
  4-Hydroxy-2-oxopentanoate => Pyruvate + Acetaldehyde. Acetaldehyde + Pyruvate <=> 4-Hydroxy-2-oxopentanoate (R00750, EC 4.1.3.39). Catalysed by 4-hydroxy 2-oxovalerate aldolase: BCA37_26040.
  4-Methylbenzyl alcohol => p-Tolualdehyde. 4-Methylbenzyl alcohol + NAD+ <=> p-Tolualdehyde + NADH + H+ (R05282, EC 1.1.1.90). Catalysed by aryl-alcohol dehydrogenase: BCA37_11105, BCA37_17755.
  2-Methylbenzyl alcohol => 2-Methylbenzaldehyde. 2-Methylbenzyl alcohol + NAD+ <=> 2-Methylbenzaldehyde + NADH + H+ (R05348, EC 1.1.1.90). Catalysed by aryl-alcohol dehydrogenase: BCA37_11105, BCA37_17755.
  3-Methylbenzyl alcohol => 3-Methylbenzaldehyde. 3-Methylbenzyl alcohol + NAD+ <=> 3-Methylbenzaldehyde + NADH + H+ (R05347, EC 1.1.1.90). Catalysed by aryl-alcohol dehydrogenase: BCA37_11105, BCA37_17755.
  2-Oxo-2,3-dihydrofuran-5-acetate => 3-Oxoadipate. 2-Oxo-2,3-dihydrofuran-5-acetate + H2O <=> 3-Oxoadipate (R02991, EC 3.1.1.24). Catalysed by 3-oxoadipate enol-lactonase: BCA37_23600.
  Benzyl alcohol => Benzaldehyde. Benzyl alcohol + NAD+ <=> Benzaldehyde + NADH + H+ (R01763, EC 1.1.1.90). Catalysed by aryl-alcohol dehydrogenase: BCA37_11105, BCA37_17755.
  2-Carboxy-2,5-dihydro-5-oxofuran-2-acetate => 2-Oxo-2,3-dihydrofuran-5-acetate. 2-Carboxy-2,5-dihydro-5-oxofuran-2-acetate <=> 2-Oxo-2,3-dihydrofuran-5-acetate + CO2 (R03470, EC 4.1.1.44). Catalysed by 4-carboxymuconolactone decarboxylase: BCA37_03455.
  Adipate semialdehyde => Adipate. Adipate semialdehyde + NADP+ + H2O <=> Adipate + NADPH + H+ (R05099, EC 1.2.1.4). Catalysed by NADP-dependent aldehyde dehydrogenase: BCA37_15435, BCA37_30370.
